AGORA2 Haemophilus influenzae NT127: Pyrimidine synthesis
Organism: Haemophilus influenzae NT127
20 reactions and 14 genes.
Reactions are grouped by the subsystem they have in other AGORA2 strains.

- ATP + L-glutamine + H2O + UTP -> ADP + CTP + L-glutamate + 2 H+ + phosphate in the cytoplasm. CTP Synthase (Glutamine) (EC 6.3.4.2), encoded by 656913.3.312_19.peg.
- (S)-dihydroorotate + Ubiquinone-8 -> Orotate + Ubiquinol-8 in the cytoplasm. dihydoorotic acid dehydrogenase (quinone8) (EC 1.3.5.2), encoded by 656913.3.1478_7.peg.
- Orotate + 5-Phospho-alpha-D-ribose 1-diphosphate -> Orotidine 5-phosphate + Diphosphate in the cytoplasm. Orotidine-5-phosphate pyrophosphate phosphoribosyltransferase (EC 2.4.2.10), encoded by 656913.3.1297_13.peg.
- H+ + Orotidine 5-phosphate -> CO2 + UMP in the cytoplasm. Orotidine-5-Phosphate Decarboxylase (EC 4.1.1.23), encoded by 656913.3.1106_14.peg.
- (S)-dihydroorotate + Menaquinone 8 -> Menaquinol 8 + Orotate in the cytoplasm. dihydroorotic acid (menaquinone-8) (EC 1.3.5.2), encoded by 656913.3.1478_7.peg.
- ATP + Uridine -> ADP + H+ + UMP in the cytoplasm. Uridine Kinase (ATP:Uridine) (EC 2.7.1.213, 2.7.1.48), encoded by HIAG_RS00635.
- Cytidine + dCTP -> CMP + dCDP + H+ in the cytoplasm. cytidine kinase (dCTP:Cytidine) (EC 2.7.1.48), encoded by HIAG_RS00635.
- Cytidine + dUTP -> CMP + dUDP + H+ in the cytoplasm. cytidine kinase (dUTP:Cytidine) (EC 2.7.1.48), encoded by HIAG_RS00635.
- Cytidine + dATP -> CMP + dADP + H+ in the cytoplasm. cytidine kinase (dATP:Cytidine) (EC 2.7.1.48), encoded by HIAG_RS00635.
- Cytidine + dGTP -> CMP + dGDP + H+ in the cytoplasm. cytidine kinase (dGTP:Cytidine) (EC 2.7.1.48), encoded by HIAG_RS00635.
- Cytidine + dTTP -> CMP + dTDP + H+ in the cytoplasm. cytidine kinase (dTTP:Cytidine) (EC 2.7.1.48), encoded by HIAG_RS00635.
- GTP + Uridine -> GDP + H+ + UMP in the cytoplasm. uridine kinase (GTP:Uridine) (EC 2.7.1.48), encoded by HIAG_RS00635.
- ITP(3-) + Uridine -> H+ + IDP(3-) + UMP in the cytoplasm. uridine kinase (ITP:Uridine) (EC 2.7.1.48), encoded by HIAG_RS00635.
- Uridine + UTP -> H+ + UDP + UMP in the cytoplasm. uridine kinase (UTP:Uridine) (EC 2.7.1.48), encoded by HIAG_RS00635.
- dCTP + Uridine -> dCDP + H+ + UMP in the cytoplasm. uridine kinase (dCTP:Uridine) (EC 2.7.1.48), encoded by HIAG_RS00635.
- dUTP + Uridine -> dUDP + H+ + UMP in the cytoplasm. uridine kinase (dUTP:Uridine) (EC 2.7.1.48), encoded by HIAG_RS00635.
- dATP + Uridine -> dADP + H+ + UMP in the cytoplasm. uridine kinase (dATP:Uridine) (EC 2.7.1.48), encoded by HIAG_RS00635.
- dGTP + Uridine -> dGDP + H+ + UMP in the cytoplasm. uridine kinase (dGTP:Uridine) (EC 2.7.1.48), encoded by HIAG_RS00635.
- dTTP + Uridine -> dTDP + H+ + UMP in the cytoplasm. uridine kinase (dTTP:Uridine) (EC 2.7.1.48), encoded by HIAG_RS00635.
- alpha-D-Ribose 5-phosphate + uracil <-> H2O + Pseudouridine 5-phosphate in the cytoplasm. yUMP synthetase (EC 4.2.1.70), encoded by (HIAG_RS04445 and HIAG_RS06125) or ((HIAG_RS06630 or HIAG_RS04945) and HIAG_RS06230 and HIAG_RS02230 and HIAG_RS00880 and HIAG_RS05280 and HIAG_RS02115).